Base excision repair - Herbaspirillum sp. DW155
KEGG pathway hew03410
Organism: Herbaspirillum sp. DW155 (Prokaryotes > Bacteria > Betaproteobacteria > Herbaspirillum)
Projected from a reference pathway through KEGG orthologs, so not all of it need apply to this organism.
Class: Genetic Information Processing > Replication and repair

[Genes]
* nth (HBDW_15060): (GenBank) endonuclease III [K10773; EC 3.2.2.-, 4.2.99.18]
* HBDW_32650: uracil-DNA glycosylase [K03648; EC 3.2.2.27]
* mutY (HBDW_40180): (GenBank) A/G-specific adenine glycosylase [K03575; EC 3.2.2.31]
* mutM (HBDW_40190): (GenBank) bifunctional DNA-formamidopyrimidine glycosylase/DNA-(apurinic or apyrimidinic site) lyase [K10563; EC 3.2.2.23, 4.2.99.18]
* HBDW_17320: DNA-3-methyladenine glycosylase [K01247; EC 3.2.2.21]
* HBDW_13370: DNA-3-methyladenine glycosylase I [K01246; EC 3.2.2.20]
* HBDW_20800: uracil-DNA glycosylase [K21929; EC 3.2.2.27]
* xth (HBDW_32220): (GenBank) exodeoxyribonuclease III [K01142; EC 3.1.11.2]
* HBDW_48120: exodeoxyribonuclease III [K01142; EC 3.1.11.2]
* polA (HBDW_04350): (GenBank) DNA polymerase I [K02335; EC 2.7.7.7]
* recJ (HBDW_29160): (GenBank) single-stranded-DNA-specific exonuclease RecJ [K07462; EC 3.1.-.-]
* ligA (HBDW_21020): (GenBank) NAD-dependent DNA ligase LigA [K01972; EC 6.5.1.2]
